139 (SBRG/bigg_models): penicillin breakdown
Organism: an organism or community that the file does not name
3 reactions and 5 genes.

reaction | equation | compartment | EC | gene rule | PMID
6APAt1: 6 aminopenicillanic acid transport via outer membrane porin | 6 Aminopenicillanic acid [extracellular] ⇌ 6 Aminopenicillanic acid [periplasm] | several | - | ECO111_0303 or ECO111_0997 or ECO111_1769 or ECO111_2952 | -
PENAM: Penicillin Amidase | Penicillin G + H2O ⇌ 6 Aminopenicillanic acid + Phenylacetic acid | periplasm | 3.5.1.11 | pac | -
PENGt1: Penicillin transport via outer membrane porin | Penicillin G [extracellular] ⇌ Penicillin G [periplasm] | several | - | ECO111_0303 or ECO111_0997 or ECO111_1769 or ECO111_2952 | -